One subsystem of blankName (saracardoso/Metabolic_Models), a genome-scale metabolic model of Homo sapiens: 25 reactions and 19 genes.

reaction | equation | compartment | EC | gene rule | PMID
MAR00010 | 1-acylglycerol-VLDL pool + H2O -> glycerol + fatty acid-VLDL pool | cytosol | 3.1.1.23 | MGLL or ABHD12 or ABHD6 | - Closed in the default model.
MAR00011 | 0.5 fatty acid-chylomicron pool + 0.5 fatty acid-VLDL pool -> fatty acid-uptake pool | extracellular | - | - | - Closed in the default model.
MAR00012 | fatty acid-uptake pool -> 0.0001 (10Z)-heptadecenoic acid + 0.0001 (11Z,14Z)-eicosadienoic acid + 0.0001 (11Z,14Z,17Z)-eicosatrienoic acid + 0.0001 (13Z)-eicosenoic acid + 0.0001 (13Z)-octadecenoic acid + 0.0001 (13Z,16Z)-docosadienoic acid + 0.0001 (4Z,7Z,10Z,13Z,16Z)-DPA + 0.0001 (6Z,9Z)-octadecadienoic acid + 0.0001 (6Z,9Z,12Z,15Z,18Z)-TPA + 0.0001 (6Z,9Z,12Z,15Z,18Z,21Z)-THA + 0.0001 (7Z)-octadecenoic acid + 0.0001 (7Z)-tetradecenoic acid + 0.0001 (9E)-tetradecenoic acid + 0.0001 (9Z,12Z,15Z,18Z)-TTA + 0.0001 (9Z,12Z,15Z,18Z,21Z)-TPA + 0.0001 10,13,16,19-docosatetraenoic acid + 0.0001 10,13,16-docosatriynoic acid + 0.0001 12,15,18,21-tetracosatetraenoic acid + 0.0001 13,16,19-docosatrienoic acid + 0.0001 7-palmitoleic acid + 0.0001 8,11-eicosadienoic acid + 0.0001 9-eicosenoic acid + 0.0001 9-heptadecylenic acid + 0.0001 adrenic acid + 0.0082 arachidonate + 0.0001 behenic acid + 0.0001 cerotic acid + 0.0001 cis-cetoleic acid + 0.0001 cis-erucic acid + 0.0001 cis-gondoic acid + 0.0001 cis-vaccenic acid + 0.0041 DHA + 0.002 dihomo-gamma-linolenate + 0.0001 DPA + 0.0001 eicosanoate + 0.0001 elaidate + 0.001 EPA + 0.0001 gamma-linolenate + 0.0001 henicosanoic acid + 0.0001 lauric acid + 0.0001 lignocerate + 0.1535 linoleate + 0.0092 linolenate + 0.0001 margaric acid + 0.0001 mead acid + 0.0338 myristic acid + 0.0001 nervonic acid + 0.0001 nonadecylic acid + 0.3837 oleate + 0.0001 omega-3-arachidonic acid + 0.3015 palmitate + 0.0522 palmitolate + 0.0001 pentadecylic acid + 0.0001 physeteric acid + 0.046 stearate + 0.0001 stearidonic acid + 0.0001 tricosanoic acid + 0.0001 tridecylic acid + 0.0001 ximenic acid | extracellular | - | - | - Closed in the default model.
MAR00013 | HDL -> 20 cholesterol + 160 cholesterol-ester pool + HDL remnant | extracellular | 3.1.1.34 | LPL | - Closed in the default model.
MAR00014 | LDL -> 680 cholesterol + 1515 cholesterol-ester pool + LDL remnant | extracellular | 3.1.1.34 | LPL | - Closed in the default model.
MAR00477 | 2 bile-PC pool + PC-LD pool + PE-LD pool -> phospholipids extracellular pool | extracellular | - | - | - Closed in the default model.
MAR01185 | 4(R)-hydroxy-dodec-(6Z)-enoate + CoA -> (2E)-dodecenoyl-CoA + H+ + O2 | mitochondria | - | - | -
MAR01227 | 4(S)-hydroxy-dodec-(6Z)-enoate + CoA -> (2E)-dodecenoyl-CoA + H+ + O2 | mitochondria | - | - | -
MAR05233 | HDL remnant -> 2 apoA1 + 30 H+ + 90 PC-LD pool + 25 PE-LD pool + 30 PS-LD pool + 75 SM pool | lysosome | - | - | - Closed in the default model.
MAR05234 | 2 apoA1 + 20 cholesterol + 160 cholesterol-ester pool + 30 H+ + 90 PC-LD pool + 25 PE-LD pool + 30 PS-LD pool + 75 SM pool -> HDL | endoplasmic reticulum | - | - | - Closed in the default model.
MAR05238 | LDL remnant -> 25 2-lysolecithin pool + apoB100 + 110 CDP-diacylglycerol-LD-PI pool + 220 H+ + 425 PC-LD pool + 30 PE-LD pool + 160 SM pool | lysosome | - | - | -
MAR05239 | 25 2-lysolecithin pool + apoB100 + 110 CDP-diacylglycerol-LD-PI pool + 680 cholesterol + 1515 cholesterol-ester pool + 220 H+ + 425 PC-LD pool + 30 PE-LD pool + 160 SM pool -> LDL | endoplasmic reticulum | - | - | - Closed in the default model.
MAR05243 | VLDL remnant -> 165 2-lysolecithin pool + apoB100 + 7 apoE + 500 cholesterol + 1645 cholesterol-ester pool + H+ + 2165 PC-LD pool + 185 PE-LD pool + PI pool + 755 SM pool | lysosome | - | - | - Closed in the default model.
cholesterol-ester pool formation and breakdown | cholesterol-ester pool -> 0.0004 cholesterol-ester-10,13,16,19-docosa + 0.0004 cholesterol-ester-10,13,16-docosa + 0.0004 cholesterol-ester-10-hepta + 0.0004 cholesterol-ester-11,14,17-eico + 0.0004 cholesterol-ester-11,14-eicosa + 0.0004 cholesterol-ester-11-docose + 0.0004 cholesterol-ester-11-eico + 0.0004 cholesterol-ester-12,15,18,21-tetracosa + 0.0004 cholesterol-ester-13,16,19-doco + 0.0004 cholesterol-ester-13,16-docosa + 0.0004 cholesterol-ester-13-docose + 0.0004 cholesterol-ester-13-eicose + 0.0004 cholesterol-ester-13-octade + 0.0004 cholesterol-ester-15-tetra + 0.0278 cholesterol-ester-4,7,10,13,16,19-doco + 0.0038 cholesterol-ester-4,7,10,13,16-docosa + 0.0116 cholesterol-ester-5,8,11,14,17-eico + 0.0004 cholesterol-ester-5,8,11-eico + 0.0004 cholesterol-ester-5-tetra + 0.0004 cholesterol-ester-6,9,12,15,18,21-tetra + 0.0004 cholesterol-ester-6,9,12,15,18-tetraco + 0.0025 cholesterol-ester-6,9,12,15-octa + 0.0004 cholesterol-ester-6,9-octa + 0.0059 cholesterol-ester-7,10,13,16,19-docosa + 0.0014 cholesterol-ester-7,10,13,16-docosa + 0.0004 cholesterol-ester-7-hexa + 0.0004 cholesterol-ester-7-octade + 0.0004 cholesterol-ester-7-tetrade + 0.0115 cholesterol-ester-8,11,14,17-eico + 0.0004 cholesterol-ester-8,11-eico + 0.0004 cholesterol-ester-9,12,15,18,21-tetra + 0.0004 cholesterol-ester-9,12,15,18-tetraco + 0.0004 cholesterol-ester-9-eicose + 0.0004 cholesterol-ester-9-heptade + 0.0004 cholesterol-ester-9-octa + 0.0004 cholesterol-ester-9-tetrade + 0.1083 cholesterol-ester-arach + 0.025 cholesterol-ester-cis-vac + 0.0215 cholesterol-ester-dihomo-gamma + 0.0004 cholesterol-ester-docosa + 0.0004 cholesterol-ester-eico + 0.0029 cholesterol-ester-gamma-lin + 0.0004 cholesterol-ester-heneico + 0.0004 cholesterol-ester-hepta + 0.0004 cholesterol-ester-hexacosa + 0.0004 cholesterol-ester-hexecose + 0.0004 cholesterol-ester-laur + 0.1915 cholesterol-ester-lin + 0.0084 cholesterol-ester-linolen + 0.0133 cholesterol-ester-myrist + 0.0004 cholesterol-ester-nanode + 0.1545 cholesterol-ester-ol + 0.222 cholesterol-ester-palm + 0.0219 cholesterol-ester-palmn + 0.0004 cholesterol-ester-penta + 0.1498 cholesterol-ester-stea + 0.0004 cholesterol-ester-tetraco + 0.0004 cholesterol-ester-trico + 0.0004 cholesterol-ester-tridec | lysosome | - | - | - Closed in the default model.
MAR05244 | 165 2-lysolecithin pool + apoB100 + 7 apoE + 500 cholesterol + 1645 cholesterol-ester pool + H+ + 2165 PC-LD pool + 185 PE-LD pool + PI pool + 755 SM pool + 10385 TAG-VLDL pool -> VLDL | endoplasmic reticulum | - | - | - Closed in the default model.
MAR05247 | chylomicron remnant -> 2-lysolecithin pool + apoB48 + apoE + 2 cholesterol + 3 cholesterol-ester pool + 2 H+ + PC-LD pool + PE-LD pool + PI pool + PS-LD pool + SM pool + 90 TAG-chylomicron pool | lysosome | - | - | - Closed in the default model.
MAR09022 | TAG-extraction -> 0.5 TAG-chylomicron pool + 0.5 TAG-VLDL pool | extracellular | - | - | -
1-acylglycerol-3-phosphate pool formation and breakdown | 1-acylglycerol-3P pool <-> 0.0004 1-acylglycerol-3P-10,13,16,19-doco + 0.0004 1-acylglycerol-3P-10,13,16-docosa + 0.0004 1-acylglycerol-3P-10-heptade + 0.0004 1-acylglycerol-3P-11,14,17-eico + 0.0004 1-acylglycerol-3P-11,14-eicosa + 0.0004 1-acylglycerol-3P-11-docose + 0.0004 1-acylglycerol-3P-11-eico + 0.0004 1-acylglycerol-3P-12,15,18,21-tetra + 0.0004 1-acylglycerol-3P-13,16,19-doco + 0.0004 1-acylglycerol-3P-13,16-docosa + 0.0004 1-acylglycerol-3P-13-docose + 0.0004 1-acylglycerol-3P-13-eicose + 0.0004 1-acylglycerol-3P-13-octade + 0.0004 1-acylglycerol-3P-15-tetra + 0.0278 1-acylglycerol-3P-4,7,10,13,16,19-doco + 0.0038 1-acylglycerol-3P-4,7,10,13,16-docosa + 0.0116 1-acylglycerol-3P-5,8,11,14,17-eico + 0.0004 1-acylglycerol-3P-5,8,11-eico + 0.0004 1-acylglycerol-3P-5-tetrade + 0.0004 1-acylglycerol-3P-6,9,12,15,18,21-tetra + 0.0004 1-acylglycerol-3P-6,9,12,15,18-tetraco + 0.0025 1-acylglycerol-3P-6,9,12,15-octa + 0.0004 1-acylglycerol-3P-6,9-octa + 0.0059 1-acylglycerol-3P-7,10,13,16,19-docosa + 0.0014 1-acylglycerol-3P-7,10,13,16-docosa + 0.0004 1-acylglycerol-3P-7-hexade + 0.0004 1-acylglycerol-3P-7-octade + 0.0004 1-acylglycerol-3P-7-tetrade + 0.0115 1-acylglycerol-3P-8,11,14,17-eico + 0.0004 1-acylglycerol-3P-8,11-eico + 0.0004 1-acylglycerol-3P-9,12,15,18,21-tetra + 0.0004 1-acylglycerol-3P-9,12,15,18-tetraco + 0.0004 1-acylglycerol-3P-9-eicose + 0.0004 1-acylglycerol-3P-9-heptade + 0.0004 1-acylglycerol-3P-9-octade + 0.0004 1-acylglycerol-3P-9-tetrade + 0.1083 1-acylglycerol-3P-arach + 0.025 1-acylglycerol-3P-cis-vac + 0.0215 1-acylglycerol-3P-dihomo-gamma + 0.0004 1-acylglycerol-3P-docosa + 0.0004 1-acylglycerol-3P-eico + 0.0029 1-acylglycerol-3P-gamma-lin + 0.0004 1-acylglycerol-3P-heneico + 0.0004 1-acylglycerol-3P-heptade + 0.0004 1-acylglycerol-3P-hexacosa + 0.0004 1-acylglycerol-3P-hexecose + 0.0004 1-acylglycerol-3P-laur + 0.1915 1-acylglycerol-3P-lin + 0.0084 1-acylglycerol-3P-linolen + 0.0133 1-acylglycerol-3P-myrist + 0.0004 1-acylglycerol-3P-nanode + 0.1545 1-acylglycerol-3P-ol + 0.222 1-acylglycerol-3P-palm + 0.0219 1-acylglycerol-3P-palmn + 0.0004 1-acylglycerol-3P-pentade + 0.1498 1-acylglycerol-3P-stea + 0.0004 1-acylglycerol-3P-tetraco + 0.0004 1-acylglycerol-3P-trico + 0.0004 1-acylglycerol-3P-tridec | cytosol | - | - | -
MAR00561 | 0.0001 1-acylglycerol-3P-10,13,16,19-doco + 0.0001 1-acylglycerol-3P-10,13,16-docosa + 0.0001 1-acylglycerol-3P-10-heptade + 0.0001 1-acylglycerol-3P-11,14,17-eico + 0.0001 1-acylglycerol-3P-11,14-eicosa + 0.0001 1-acylglycerol-3P-11-docose + 0.0001 1-acylglycerol-3P-11-eico + 0.0001 1-acylglycerol-3P-12,15,18,21-tetra + 0.0001 1-acylglycerol-3P-13,16,19-doco + 0.0001 1-acylglycerol-3P-13,16-docosa + 0.0001 1-acylglycerol-3P-13-docose + 0.0001 1-acylglycerol-3P-13-eicose + 0.0001 1-acylglycerol-3P-13-octade + 0.0001 1-acylglycerol-3P-15-tetra + 0.0081 1-acylglycerol-3P-4,7,10,13,16,19-doco + 0.0016 1-acylglycerol-3P-4,7,10,13,16-docosa + 0.0003 1-acylglycerol-3P-5,8,11,14,17-eico + 0.0001 1-acylglycerol-3P-5,8,11-eico + 0.0001 1-acylglycerol-3P-5-tetrade + 0.0001 1-acylglycerol-3P-6,9,12,15,18,21-tetra + 0.0001 1-acylglycerol-3P-6,9,12,15,18-tetraco + 0.0025 1-acylglycerol-3P-6,9,12,15-octa + 0.0001 1-acylglycerol-3P-6,9-octa + 0.0018 1-acylglycerol-3P-7,10,13,16,19-docosa + 0.0032 1-acylglycerol-3P-7,10,13,16-docosa + 0.0229 1-acylglycerol-3P-7-hexade + 0.0001 1-acylglycerol-3P-7-octade + 0.0001 1-acylglycerol-3P-7-tetrade + 0.0001 1-acylglycerol-3P-8,11,14,17-eico + 0.0001 1-acylglycerol-3P-8,11-eico + 0.0001 1-acylglycerol-3P-9,12,15,18,21-tetra + 0.0001 1-acylglycerol-3P-9,12,15,18-tetraco + 0.0001 1-acylglycerol-3P-9-eicose + 0.0001 1-acylglycerol-3P-9-heptade + 0.0001 1-acylglycerol-3P-9-octade + 0.0001 1-acylglycerol-3P-9-tetrade + 0.0521 1-acylglycerol-3P-arach + 0.0217 1-acylglycerol-3P-cis-vac + 0.0023 1-acylglycerol-3P-dihomo-gamma + 0.0001 1-acylglycerol-3P-docosa + 0.0001 1-acylglycerol-3P-eico + 0.003 1-acylglycerol-3P-gamma-lin + 0.0001 1-acylglycerol-3P-heneico + 0.0001 1-acylglycerol-3P-heptade + 0.0001 1-acylglycerol-3P-hexacosa + 0.0001 1-acylglycerol-3P-hexecose + 0.0001 1-acylglycerol-3P-laur + 0.281 1-acylglycerol-3P-lin + 0.0119 1-acylglycerol-3P-linolen + 0.0024 1-acylglycerol-3P-myrist + 0.0001 1-acylglycerol-3P-nanode + 0.4226 1-acylglycerol-3P-ol + 0.12 1-acylglycerol-3P-palm + 0.0001 1-acylglycerol-3P-palmn + 0.0001 1-acylglycerol-3P-pentade + 0.0384 1-acylglycerol-3P-stea + 0.0001 1-acylglycerol-3P-tetraco + 0.0001 1-acylglycerol-3P-trico + 0.0001 1-acylglycerol-3P-tridec -> 1-acylglycerol-3P-bile-PC pool | cytosol | - | - | 3111757
acyl-CoA pool formation and breakdown | acyl-CoA pool -> 0.0004 (10Z)-heptadecenoyl-CoA + 0.0004 (11Z)-docosenoyl-CoA + 0.0004 (11Z)-eicosenoyl-CoA + 0.0004 (11Z,14Z)-eicosadienoyl-CoA + 0.0004 (11Z,14Z,17Z)-eicosatrienoyl-CoA + 0.0004 (13Z)-docosenoyl-CoA + 0.0004 (13Z)-eicosenoyl-CoA + 0.0004 (13Z)-octadecenoyl-CoA + 0.0004 (13Z,16Z)-docosadienoyl-CoA + 0.0004 (15Z)-tetracosenoyl-CoA + 0.0038 (4Z,7Z,10Z,13Z,16Z)-docosapentaenoyl-CoA + 0.0278 (4Z,7Z,10Z,13Z,16Z,19Z)-docosahexaenoyl-CoA + 0.0004 (5Z,8Z,11Z)-eicosatrienoyl-CoA + 0.0116 (5Z,8Z,11Z,14Z,17Z)-eicosapentaenoyl-CoA + 0.0004 (6Z,9Z)-octadecadienoyl-CoA + 0.0025 (6Z,9Z,12Z,15Z)-octadecatetraenoyl-CoA + 0.0004 (6Z,9Z,12Z,15Z,18Z)-tetracosapentaenoyl-CoA + 0.0004 (6Z,9Z,12Z,15Z,18Z,21Z)-tetracosahexaenoyl-CoA + 0.0004 (7Z)-octadecenoyl-CoA + 0.0004 (7Z)-tetradecenoyl-CoA + 0.0014 (7Z,10Z,13Z,16Z)-docosatetraenoyl-CoA + 0.0059 (7Z,10Z,13Z,16Z,19Z)-docosapentaenoyl-CoA + 0.0004 (8Z,11Z)-eicosadienoyl-CoA + 0.0115 (8Z,11Z,14Z,17Z)-eicosatetraenoyl-CoA + 0.0004 (9E)-octadecenoyl-CoA + 0.0004 (9E)-tetradecenoyl-CoA + 0.0004 (9Z,12Z,15Z,18Z)-tetracosatetraenoyl-CoA + 0.0004 (9Z,12Z,15Z,18Z,21Z)-tetracosapentaenoyl-CoA + 0.0004 10,13,16,19-docosatetraenoyl-CoA + 0.0004 10,13,16-docosatrienoyl-CoA + 0.0004 12,15,18,21-tetracosatetraenoyl-CoA + 0.0004 13,16,19-docosatrienoyl-CoA + 0.0004 5-tetradecenoyl-CoA + 0.0004 7-hexadecenoyl-CoA + 0.0004 9-eicosenoyl-CoA + 0.0004 9-heptadecenoyl-CoA + 0.1083 arachidonyl-CoA + 0.025 cis-vaccenoyl-CoA + 0.0215 dihomo-gamma-linolenoyl-CoA + 0.0004 docosanoyl-CoA + 0.0004 eicosanoyl-CoA + 0.0029 gamma-linolenoyl-CoA + 0.0004 heneicosanoyl-CoA + 0.0004 heptadecanoyl-CoA + 0.0004 hexacosanoyl-CoA + 0.0004 hexacosenoyl-CoA + 0.0004 lauroyl-CoA + 0.0084 linolenoyl-CoA + 0.1915 linoleoyl-CoA + 0.0133 myristoyl-CoA + 0.0004 nonadecanoyl-CoA + 0.1545 oleoyl-CoA + 0.0219 palmitoleoyl-CoA + 0.222 palmitoyl-CoA + 0.0004 pentadecanoyl-CoA + 0.1498 stearoyl-CoA + 0.0004 tetracosanoyl-CoA + 0.0004 tricosanoyl-CoA + 0.0004 tridecanoyl-CoA | cytosol | - | - | - Closed in the default model.
MAR00553 | 0.0001 (10Z)-heptadecenoyl-CoA + 0.0001 (11Z)-docosenoyl-CoA + 0.0001 (11Z)-eicosenoyl-CoA + 0.0001 (11Z,14Z)-eicosadienoyl-CoA + 0.0001 (11Z,14Z,17Z)-eicosatrienoyl-CoA + 0.0001 (13Z)-docosenoyl-CoA + 0.0001 (13Z)-eicosenoyl-CoA + 0.0001 (13Z)-octadecenoyl-CoA + 0.0001 (13Z,16Z)-docosadienoyl-CoA + 0.0001 (15Z)-tetracosenoyl-CoA + 0.0016 (4Z,7Z,10Z,13Z,16Z)-docosapentaenoyl-CoA + 0.0081 (4Z,7Z,10Z,13Z,16Z,19Z)-docosahexaenoyl-CoA + 0.0001 (5Z,8Z,11Z)-eicosatrienoyl-CoA + 0.0003 (5Z,8Z,11Z,14Z,17Z)-eicosapentaenoyl-CoA + 0.0001 (6Z,9Z)-octadecadienoyl-CoA + 0.0025 (6Z,9Z,12Z,15Z)-octadecatetraenoyl-CoA + 0.0001 (6Z,9Z,12Z,15Z,18Z)-tetracosapentaenoyl-CoA + 0.0001 (6Z,9Z,12Z,15Z,18Z,21Z)-tetracosahexaenoyl-CoA + 0.0001 (7Z)-octadecenoyl-CoA + 0.0001 (7Z)-tetradecenoyl-CoA + 0.0032 (7Z,10Z,13Z,16Z)-docosatetraenoyl-CoA + 0.0018 (7Z,10Z,13Z,16Z,19Z)-docosapentaenoyl-CoA + 0.0001 (8Z,11Z)-eicosadienoyl-CoA + 0.0001 (8Z,11Z,14Z,17Z)-eicosatetraenoyl-CoA + 0.0001 (9E)-octadecenoyl-CoA + 0.0001 (9E)-tetradecenoyl-CoA + 0.0001 (9Z,12Z,15Z,18Z)-tetracosatetraenoyl-CoA + 0.0001 (9Z,12Z,15Z,18Z,21Z)-tetracosapentaenoyl-CoA + 0.0001 10,13,16,19-docosatetraenoyl-CoA + 0.0001 10,13,16-docosatrienoyl-CoA + 0.0001 12,15,18,21-tetracosatetraenoyl-CoA + 0.0001 13,16,19-docosatrienoyl-CoA + 0.0001 5-tetradecenoyl-CoA + 0.0229 7-hexadecenoyl-CoA + 0.0001 9-eicosenoyl-CoA + 0.0001 9-heptadecenoyl-CoA + 0.0521 arachidonyl-CoA + 0.0217 cis-vaccenoyl-CoA + 0.0023 dihomo-gamma-linolenoyl-CoA + 0.0001 docosanoyl-CoA + 0.0001 eicosanoyl-CoA + 0.003 gamma-linolenoyl-CoA + 0.0001 heneicosanoyl-CoA + 0.0001 heptadecanoyl-CoA + 0.0001 hexacosanoyl-CoA + 0.0001 hexacosenoyl-CoA + 0.0001 lauroyl-CoA + 0.0119 linolenoyl-CoA + 0.281 linoleoyl-CoA + 0.0024 myristoyl-CoA + 0.0001 nonadecanoyl-CoA + 0.4226 oleoyl-CoA + 0.0001 palmitoleoyl-CoA + 0.12 palmitoyl-CoA + 0.0001 pentadecanoyl-CoA + 0.0384 stearoyl-CoA + 0.0001 tetracosanoyl-CoA + 0.0001 tricosanoyl-CoA + 0.0001 tridecanoyl-CoA -> acyl-CoA-bile-PC pool | cytosol | - | - | 3111757
cholesterol-ester pool formation and breakdown | cholesterol-ester pool <-> 0.0004 cholesterol-ester-10,13,16,19-docosa + 0.0004 cholesterol-ester-10,13,16-docosa + 0.0004 cholesterol-ester-10-hepta + 0.0004 cholesterol-ester-11,14,17-eico + 0.0004 cholesterol-ester-11,14-eicosa + 0.0004 cholesterol-ester-11-docose + 0.0004 cholesterol-ester-11-eico + 0.0004 cholesterol-ester-12,15,18,21-tetracosa + 0.0004 cholesterol-ester-13,16,19-doco + 0.0004 cholesterol-ester-13,16-docosa + 0.0004 cholesterol-ester-13-docose + 0.0004 cholesterol-ester-13-eicose + 0.0004 cholesterol-ester-13-octade + 0.0004 cholesterol-ester-15-tetra + 0.0278 cholesterol-ester-4,7,10,13,16,19-doco + 0.0038 cholesterol-ester-4,7,10,13,16-docosa + 0.0116 cholesterol-ester-5,8,11,14,17-eico + 0.0004 cholesterol-ester-5,8,11-eico + 0.0004 cholesterol-ester-5-tetra + 0.0004 cholesterol-ester-6,9,12,15,18,21-tetra + 0.0004 cholesterol-ester-6,9,12,15,18-tetraco + 0.0025 cholesterol-ester-6,9,12,15-octa + 0.0004 cholesterol-ester-6,9-octa + 0.0059 cholesterol-ester-7,10,13,16,19-docosa + 0.0014 cholesterol-ester-7,10,13,16-docosa + 0.0004 cholesterol-ester-7-hexa + 0.0004 cholesterol-ester-7-octade + 0.0004 cholesterol-ester-7-tetrade + 0.0115 cholesterol-ester-8,11,14,17-eico + 0.0004 cholesterol-ester-8,11-eico + 0.0004 cholesterol-ester-9,12,15,18,21-tetra + 0.0004 cholesterol-ester-9,12,15,18-tetraco + 0.0004 cholesterol-ester-9-eicose + 0.0004 cholesterol-ester-9-heptade + 0.0004 cholesterol-ester-9-octa + 0.0004 cholesterol-ester-9-tetrade + 0.1083 cholesterol-ester-arach + 0.025 cholesterol-ester-cis-vac + 0.0215 cholesterol-ester-dihomo-gamma + 0.0004 cholesterol-ester-docosa + 0.0004 cholesterol-ester-eico + 0.0029 cholesterol-ester-gamma-lin + 0.0004 cholesterol-ester-heneico + 0.0004 cholesterol-ester-hepta + 0.0004 cholesterol-ester-hexacosa + 0.0004 cholesterol-ester-hexecose + 0.0004 cholesterol-ester-laur + 0.1915 cholesterol-ester-lin + 0.0084 cholesterol-ester-linolen + 0.0133 cholesterol-ester-myrist + 0.0004 cholesterol-ester-nanode + 0.1545 cholesterol-ester-ol + 0.222 cholesterol-ester-palm + 0.0219 cholesterol-ester-palmn + 0.0004 cholesterol-ester-penta + 0.1498 cholesterol-ester-stea + 0.0004 cholesterol-ester-tetraco + 0.0004 cholesterol-ester-trico + 0.0004 cholesterol-ester-tridec | endoplasmic reticulum | - | - | -
MAR00031 | 0.19 1,2-diacylglycerol-LD-TAG pool + 0.0014 1-acyl-PE pool + 0.0024 1-radyl-2-acyl-sn-glycero-3-phosphocholine + 0.0006 2-lysolecithin pool + 0.005 cholesterol + 0.34 cholesterol-ester pool + 0.0008 O-1-alk-1-enyl-2-acyl-sn-glycero-3-phosphoethanolamine + 0.0092 PC-LD pool + 0.0034 PE-LD pool + 0.0016 PI pool + 0.0002 PS-LD pool + 0.0004 SM pool + 0.44 TAG-LD pool + 0.005 fatty acid pool -> lipid droplet | cytosol | - | PLIN3 or FITM1 or PLIN2 or PLIN1 or PLIN4 or BSCL2 or CIDEA or FITM2 | - Closed in the default model.
MAR00032 | lipid droplet -> 0.19 1,2-diacylglycerol-LD-TAG pool + 0.0014 1-acyl-PE pool + 0.0024 1-radyl-2-acyl-sn-glycero-3-phosphocholine + 0.0006 2-lysolecithin pool + 0.005 cholesterol + 0.34 cholesterol-ester pool + 0.0008 O-1-alk-1-enyl-2-acyl-sn-glycero-3-phosphoethanolamine + 0.0092 PC-LD pool + 0.0034 PE-LD pool + 0.0016 PI pool + 0.0002 PS-LD pool + 0.0004 SM pool + 0.44 TAG-LD pool + 0.005 fatty acid pool | cytosol | - | PRKACA or PRKACB or PRKACG or FABP4 or PPP1CA or PPP1CC or PPP1CB | - Closed in the default model.
Fatty acid pool formation and breakdown | fatty acid pool -> 0.0004 (10Z)-heptadecenoic acid + 0.0004 (11Z,14Z)-eicosadienoic acid + 0.0004 (11Z,14Z,17Z)-eicosatrienoic acid + 0.0004 (13Z)-eicosenoic acid + 0.0004 (13Z)-octadecenoic acid + 0.0004 (13Z,16Z)-docosadienoic acid + 0.0038 (4Z,7Z,10Z,13Z,16Z)-DPA + 0.0004 (6Z,9Z)-octadecadienoic acid + 0.0004 (6Z,9Z,12Z,15Z,18Z)-TPA + 0.0004 (6Z,9Z,12Z,15Z,18Z,21Z)-THA + 0.0004 (7Z)-octadecenoic acid + 0.0004 (7Z)-tetradecenoic acid + 0.0004 (9E)-tetradecenoic acid + 0.0004 (9Z,12Z,15Z,18Z)-TTA + 0.0004 (9Z,12Z,15Z,18Z,21Z)-TPA + 0.0004 10,13,16,19-docosatetraenoic acid + 0.0004 10,13,16-docosatriynoic acid + 0.0004 12,15,18,21-tetracosatetraenoic acid + 0.0004 13,16,19-docosatrienoic acid + 0.0004 7-palmitoleic acid + 0.0004 8,11-eicosadienoic acid + 0.0004 9-eicosenoic acid + 0.0004 9-heptadecylenic acid + 0.0014 adrenic acid + 0.1083 arachidonate + 0.0004 behenic acid + 0.0004 cerotic acid + 0.0004 cis-cetoleic acid + 0.0004 cis-erucic acid + 0.0004 cis-gondoic acid + 0.025 cis-vaccenic acid + 0.0278 DHA + 0.0215 dihomo-gamma-linolenate + 0.0059 DPA + 0.0004 eicosanoate + 0.0004 elaidate + 0.0116 EPA + 0.0029 gamma-linolenate + 0.0004 henicosanoic acid + 0.0004 lauric acid + 0.0004 lignocerate + 0.1915 linoleate + 0.0084 linolenate + 0.0004 margaric acid + 0.0004 mead acid + 0.0133 myristic acid + 0.0004 nervonic acid + 0.0004 nonadecylic acid + 0.1545 oleate + 0.0115 omega-3-arachidonic acid + 0.222 palmitate + 0.0219 palmitolate + 0.0004 pentadecylic acid + 0.0004 physeteric acid + 0.1498 stearate + 0.0025 stearidonic acid + 0.0004 tricosanoic acid + 0.0004 tridecylic acid + 0.0004 ximenic acid | cytosol | - | - | - Closed in the default model.

Genes: MGLL, ABHD12, ABHD6, LPL, PLIN3, FITM1, PLIN2, PLIN1, PLIN4, BSCL2, CIDEA, FITM2, PRKACA, PRKACB, PRKACG, FABP4, PPP1CA, PPP1CC, PPP1CB

Subsystem: Pool reactions